# Ubiquinone and other terpenoid-quinone biosynthesis - Salmonella enterica subsp. enterica serovar Typhimurium LT2
KEGG pathway stm00130
Organism: Salmonella enterica subsp. enterica serovar Typhimurium LT2 (Prokaryotes > Bacteria > Enterobacteria > Salmonella)
Genes are placed on KEGG's reference pathway by orthology. The organism may not use every step.
Class: Metabolism > Metabolism of cofactors and vitamins

Ubiquinone (UQ), also called coenzyme Q, and plastoquinone (PQ) are electron carriers in oxidative phosphorylation and photosynthesis, respectively. The quinoid nucleus of ubiquinone is derived from the shikimate pathway; 4-hydroxybenzoate is directly formed from chorismate in bacteria, while it can be formed from either chorismate or tyrosine in yeast. The following biosynthesis of terpenoid moiety involves reactions of prenylation, decarboxylation, and three hydroxylations alternating with three methylations. The order of these reactions are somewhat different between bacteria and yeast. Phylloquinone (vitamin K1), menaquinone (vitamin K2), and tocopherol (vitamin E) are fat-soluble vitamins. Phylloquinone is a compound present in all photosynthetic plants serving as a cofactor for photosystem I-mediated electron transport. Menaquinone is an obligatory component of the electron-transfer pathway in bacteria.

Menaquinone biosynthesis, chorismate (+ polyprenyl-PP) => menaquinol (module M00116, complete in this genome)
Step 1: Chorismate <=> Isochorismate (R01717, EC 5.4.4.2). Catalysed by isochorismate synthase: entC (STM0595); menaquinone-specific isochorismate synthase: menF (STM2310).
Step 2: Isochorismate => 2-Succinyl-5-enolpyruvyl-6-hydroxy-3-cyclohexene-1-carboxylate. Isochorismate + 2-Oxoglutarate <=> 2-Succinyl-5-enolpyruvyl-6-hydroxy-3-cyclohexene-1-carboxylate + CO2 (R08165, EC 2.2.1.9). Catalysed by 2-succinyl-5-enolpyruvyl-6-hydroxy-3-cyclohexene-1-carboxylate synthase: menD (STM2309).
Step 3: 2-Succinyl-5-enolpyruvyl-6-hydroxy-3-cyclohexene-1-carboxylate => (1R,6R)-6-Hydroxy-2-succinylcyclohexa-2,4-diene-1-carboxylate. 2-Succinyl-5-enolpyruvyl-6-hydroxy-3-cyclohexene-1-carboxylate <=> (1R,6R)-6-Hydroxy-2-succinylcyclohexa-2,4-diene-1-carboxylate + Pyruvate (R08166, EC 4.2.99.20). Catalysed by 2-succinyl-6-hydroxy-2,4-cyclohexadiene-1-carboxylate synthase: yfbB (STM2308).
Step 4: (1R,6R)-6-Hydroxy-2-succinylcyclohexa-2,4-diene-1-carboxylate => 2-Succinylbenzoate. 2-Succinylbenzoate + H2O <=> (1R,6R)-6-Hydroxy-2-succinylcyclohexa-2,4-diene-1-carboxylate (R04031, EC 4.2.1.113). Catalysed by o-succinylbenzoate synthase: menC (STM2306).
Step 5: 2-Succinylbenzoate => 2-Succinylbenzoyl-CoA. ATP + 2-Succinylbenzoate + CoA <=> AMP + Diphosphate + 2-Succinylbenzoyl-CoA (R04030, EC 6.2.1.26). Catalysed by o-succinylbenzoate---CoA ligase: menE (STM2305).
Step 6: 2-Succinylbenzoyl-CoA <=> 1,4-Dihydroxy-2-naphthoyl-CoA. 2-Succinylbenzoyl-CoA <=> 1,4-Dihydroxy-2-naphthoyl-CoA + H2O (R07263, EC 4.1.3.36). Catalysed by naphthoate synthase: menB (STM2307).
Step 7: 1,4-Dihydroxy-2-naphthoyl-CoA => 1,4-Dihydroxy-2-naphthoate. 1,4-Dihydroxy-2-naphthoyl-CoA + H2O <=> 1,4-Dihydroxy-2-naphthoate + CoA (R07262, EC 3.1.2.28). Catalysed by 1,4-dihydroxy-2-naphthoyl-CoA hydrolase: STM1366.
Step 8: 1,4-Dihydroxy-2-naphthoate + all-trans-Polyprenyl diphosphate => Demethylmenaquinol. all-trans-Polyprenyl diphosphate + 1,4-Dihydroxy-2-naphthoate <=> Demethylmenaquinol + Diphosphate + CO2 (R10757, EC 2.5.1.74). Catalysed by 1,4-dihydroxy-2-naphthoate polyprenyltransferase: menA (STM4090).
Step 9: Demethylmenaquinol => Menaquinol. Demethylmenaquinol + S-Adenosyl-L-methionine <=> Menaquinol + S-Adenosyl-L-homocysteine (R09736, EC 2.1.1.163). Catalysed by demethylmenaquinone methyltransferase / 2-methoxy-6-polyprenyl-1,4-benzoquinol methylase: ubiE (STM3970).

Ubiquinone biosynthesis, prokaryotes, chorismate (+ polyprenyl-PP) => ubiquinol (module M00117, complete in this genome)
Step 1: Chorismate <=> 4-Hydroxybenzoate. 4-Hydroxybenzoate + Pyruvate <=> Chorismate (R01302, EC 4.1.3.40). Catalysed by chorismate lyase: ubiC (STM4233).
Step 2: 4-Hydroxybenzoate + all-trans-Polyprenyl diphosphate => 4-Hydroxy-3-polyprenylbenzoate. all-trans-Polyprenyl diphosphate + 4-Hydroxybenzoate <=> 4-Hydroxy-3-polyprenylbenzoate + Diphosphate (R05000, EC 2.5.1.39). Catalysed by 4-hydroxybenzoate polyprenyltransferase: ubiA (STM4234).
Step 3: 4-Hydroxy-3-polyprenylbenzoate => 2-Polyprenylphenol. 2-Polyprenylphenol + CO2 <=> 4-Hydroxy-3-polyprenylbenzoate (R04985, EC 4.1.1.98). Catalysed by 4-hydroxy-3-polyprenylbenzoate decarboxylase: yigC (STM3978); flavin prenyltransferase: ubiX (STM2356), STM2921.
Step 4: 2-Polyprenylphenol => 2-Polyprenyl-6-hydroxyphenol. 2-Polyprenylphenol + NADPH + H+ + Oxygen <=> 2-Polyprenyl-6-hydroxyphenol + NADP+ + H2O (R08768, EC 1.14.13.240). Catalysed by 2-polyprenylphenol 6-hydroxylase: visC (STM3056).
Step 5: 2-Polyprenyl-6-hydroxyphenol => 2-Polyprenyl-6-methoxyphenol. 2-Polyprenyl-6-hydroxyphenol + S-Adenosyl-L-methionine <=> 2-Polyprenyl-6-methoxyphenol + S-Adenosyl-L-homocysteine (R08769, EC 2.1.1.222). Catalysed by 2-polyprenyl-6-hydroxyphenyl methylase / 3-demethylubiquinone-9 3-methyltransferase: ubiG (STM2276).
Step 6: 2-Polyprenyl-6-methoxyphenol => 2-Methoxy-6-all-trans-polyprenyl-1,4-benzoquinol. 2-Polyprenyl-6-methoxyphenol + Oxygen <=> 2-Methoxy-6-all-trans-polyprenyl-1,4-benzoquinol + H2O (R12658, EC 1.14.13.-). Catalysed by 2-octaprenyl-6-methoxyphenol hydroxylase: ubiH (STM3057).
Step 7: 2-Methoxy-6-all-trans-polyprenyl-1,4-benzoquinol => 5-Methoxy-2-methyl-3-(all-trans-polyprenyl)benzene-1,4-diol. S-Adenosyl-L-methionine + 2-Methoxy-6-all-trans-polyprenyl-1,4-benzoquinol <=> S-Adenosyl-L-homocysteine + 5-Methoxy-2-methyl-3-(all-trans-polyprenyl)benzene-1,4-diol (R09737, EC 2.1.1.201). Catalysed by demethylmenaquinone methyltransferase / 2-methoxy-6-polyprenyl-1,4-benzoquinol methylase: ubiE.
Step 8: 5-Methoxy-2-methyl-3-(all-trans-polyprenyl)benzene-1,4-diol => 3-Demethylubiquinol. 5-Methoxy-2-methyl-3-(all-trans-polyprenyl)benzene-1,4-diol + Reduced acceptor + Oxygen <=> 3-Demethylubiquinol + Acceptor + H2O (R12067, EC 1.14.99.60). Catalysed by 3-demethoxyubiquinol 3-hydroxylase: ubiF (STM0671).
Step 9: 3-Demethylubiquinol => Ubiquinol. S-Adenosyl-L-methionine + 3-Demethylubiquinol <=> S-Adenosyl-L-homocysteine + Ubiquinol (R12657, EC 2.1.1.64). Catalysed by 2-polyprenyl-6-hydroxyphenyl methylase / 3-demethylubiquinone-9 3-methyltransferase: ubiG.

Further reactions
Phylloquinone => Phylloquinol. Phylloquinone + NADH + H+ <=> Phylloquinol + NAD+ (R03816, EC 1.6.5.2). Catalysed by NAD(P)H dehydrogenase (quinone): wraB (STM1119); NAD(P)H dehydrogenase (quinone): ytfG (STM4401).
Links 2-Polyprenyl-3-methyl-6-methoxy-1,4-benzoquinone and 2-Polyprenyl-3-methyl-5-hydroxy-6-methoxy-1,4-benzoquinone. 2-Polyprenyl-3-methyl-6-methoxy-1,4-benzoquinone + Reduced acceptor + Oxygen <=> 2-Polyprenyl-3-methyl-5-hydroxy-6-methoxy-1,4-benzoquinone + Acceptor + H2O (R08775, EC 1.14.13.-). Catalysed by 3-demethoxyubiquinol 3-hydroxylase: ubiF.
Menaquinone => Menaquinol. Menaquinone + H+ + NADH <=> Menaquinol + NAD+ (R02964, EC 1.6.5.2). Catalysed by NAD(P)H dehydrogenase (quinone): wraB; NAD(P)H dehydrogenase (quinone): ytfG.
2-Polyprenyl-6-methoxyphenol + Oxygen <=> 2-Polyprenyl-6-methoxy-1,4-benzoquinone + H2O (R08773, EC 1.14.13.-). Catalysed by 2-octaprenyl-6-methoxyphenol hydroxylase: ubiH.
2-Polyprenyl-6-methoxy-1,4-benzoquinone + S-Adenosyl-L-methionine <=> 2-Polyprenyl-3-methyl-6-methoxy-1,4-benzoquinone + S-Adenosyl-L-homocysteine (R08774). Catalysed by demethylmenaquinone methyltransferase / 2-methoxy-6-polyprenyl-1,4-benzoquinol methylase: ubiE.

Compounds on the reference map, across all species
L-Tyrosine; 4-Hydroxybenzoate; p-Coumaroyl-CoA; Chorismate; Geranyl diphosphate; Geranylgeranyl diphosphate; Ubiquinol; trans-Cinnamate; Homogentisate; 4-Coumarate; Menaquinone; Isochorismate; 3-(4-Hydroxyphenyl)pyruvate; Phylloquinone; alpha-Tocopherol; gamma-Tocopherol; 2-Succinylbenzoate; 4-Hydroxybenzoyl-CoA; 2-Succinylbenzoyl-CoA; Phylloquinol; 1,4-Dihydroxy-2-naphthoate; (R)-3-(4-Hydroxyphenyl)lactate; 4-(beta-D-Glucosyloxy)benzoate; all-trans-Nonaprenyl diphosphate; Phytyl diphosphate; 2-Polyprenylphenol; (1R,6R)-6-Hydroxy-2-succinylcyclohexa-2,4-diene-1-carboxylate; Menaquinol; all-trans-Polyprenyl diphosphate; 4-Hydroxy-3-polyprenylbenzoate; Vitamin K1 epoxide; Spirodilactone; Geranylhydroquinone; 2-Phytyl-1,4-naphthoquinone; delta-Tocopherol; beta-Tocopherol; alpha-Tocotrienol; beta-Tocotrienol; gamma-Tocotrienol; delta-Tocotrienol; 1,4-Dihydroxy-2-naphthoyl-CoA; 2-Methyl-6-phytylquinol; 2,3-Dimethyl-5-phytylquinol; 2-Succinyl-5-enolpyruvyl-6-hydroxy-3-cyclohexene-1-carboxylate; Plastoquinol-9; Futalosine; Dehypoxanthine futalosine; Cyclic dehypoxanthine futalosine; 1,4-Dihydroxy-6-naphthoate; Shikonin; 2-Polyprenyl-6-hydroxyphenol; 2-Polyprenyl-6-methoxyphenol; 3,4-Dihydroxy-5-polyprenylbenzoate; 3-Methoxy-4-hydroxy-5-polyprenylbenzoate; 2-Methyl-6-solanyl-1,4-benzoquinol; Geranyl-hydroxybenzoate; 3''-Hydroxy-geranylhydroquinone; Deoxyshikonin; Dihydroechinofuran; Dihydroshikonofuran; Demethylmenaquinol; 2-Methoxy-6-all-trans-polyprenyl-1,4-benzoquinol; 5-Methoxy-2-methyl-3-(all-trans-polyprenyl)benzene-1,4-diol; 2,3-Epoxymenaquinone; 6-Geranylgeranyl-2-methylbenzene-1,4-diol; 6-Geranylgeranyl-2,3-dimethylbenzene-1,4-diol; 3-[(1-Carboxyvinyl)oxy]benzoate; 6-Amino-6-deoxyfutalosine; Demethylphylloquinol; 3-Demethylubiquinol; 2-Carboxy-1,4-naphthoquinone

Modules complete in this genome
Menaquinone biosynthesis, chorismate (+ polyprenyl-PP) => menaquinol (M00116)
Ubiquinone biosynthesis, prokaryotes, chorismate (+ polyprenyl-PP) => ubiquinol (M00117)
Ubiquinone biosynthesis, O2-independent, prokaryotes, chorismate (+ polyprenyl-PP) => ubiquinol (M00989)

Related pathways
Oxidative phosphorylation; Phenylalanine, tyrosine and tryptophan biosynthesis; Terpenoid backbone biosynthesis
